Cardiolipin Biosynthesis CL(16:0/20:4(5Z,8Z,11Z,14Z)/18:1(9Z)/18:1(9Z)) (SMP0077517, PW078533)

Organism: Bos taurus
Category: Metabolite Pathway / Metabolic
Propagated by homology from SMP0027320

Summary
Cardiolipin (CL) is an important component of the inner mitochondrial membrane where it constitutes about 20% of the total lipid composition. It is essential for the optimal function of numerous enzymes that are involved in mitochondrial energy metabolism. (Wikipedia) Cardiolipin biosynthesis occurs mainly in the mitochondria, but there also exists an alternative synthesis route for CDP-diacylglycerol that takes place in the endoplasmic reticulum. This second route may supplement this pathway. All membrane-localized enzymes are coloured dark green in the image. First, dihydroxyacetone phosphate (or glycerone phosphate) from glycolysis is used by the cytosolic enzyme glycerol-3-phosphate dehydrogenase [NAD(+)] to synthesize sn-glycerol 3-phosphate. Second, the mitochondrial outer membrane enzyme glycerol-3-phosphate acyltransferase esterifies an acyl-group to the sn-1 position of sn-glycerol 3-phosphate to form 1-acyl-sn-glycerol 3-phosphate (lysophosphatidic acid or LPA). Third, the enzyme 1-acyl-sn-glycerol-3-phosphate acyltransferase converts LPA into phosphatidic acid (PA or 1,2-diacyl-sn-glycerol 3-phosphate) by esterifying an acyl-group to the sn-2 position of the glycerol backbone. PA is then transferred to the inner mitochondrial membrane to continue cardiolipin synthesis. Fourth, magnesium-dependent phosphatidate cytidylyltransferase catalyzes the conversion of PA into CDP-diacylglycerol. Fifth, CDP-diacylglycerol--glycerol-3-phosphate 3-phosphatidyltransferase synthesizes phosphatidylglycerophosphate (PGP). Sixth, phosphatidylglycerophosphatase and protein-tyrosine phosphatase dephosphorylates PGP to form phosphatidylglycerol (PG). Last, cardiolipin synthase catalyzes the synthesis of cardiolipin by transferring a phosphatidyl group from a second CDP-diacylglycerol to PG. It requires a divalent metal cation cofactor.

Steps
1. NADH + Dihydroxyacetone phosphate + Hydrogen Ion => NAD + Glycerol 3-phosphate; catalyst: Glycerol-3-phosphate dehydrogenase [NAD(+)], cytoplasmic (GPD1)
2. Palmityl-CoA + Glycerol 3-phosphate => Coenzyme A + LPA(16:0/0:0); catalyst: Dihydroxyacetone phosphate acyltransferase (GNPAT)
3. Arachidonyl-CoA + LPA(16:0/0:0) => Coenzyme A + PA(16:0/20:4(5Z,8Z,11Z,14Z)); catalyst: 1-acyl-sn-glycerol-3-phosphate acyltransferase delta (AGPAT4)
4. Transport: PA(16:0/20:4(5Z,8Z,11Z,14Z)) [Mitochondrial Outer Membrane] => PA(16:0/20:4(5Z,8Z,11Z,14Z)) [Mitochondrial Inner Membrane]
5. Cytidine triphosphate + PA(16:0/20:4(5Z,8Z,11Z,14Z)) => CDP-DG(16:0/20:4(5Z,8Z,11Z,14Z)) + Pyrophosphate; catalyst: Phosphatidate cytidylyltransferase 2 (CDS2); EC 2.7.7.41
6. CDP-DG(16:0/20:4(5Z,8Z,11Z,14Z)) + Glycerol 3-phosphate => Cytidine monophosphate + PGP(16:0/20:4(5Z,8Z,11Z,14Z)); catalyst: CDP-diacylglycerol--glycerol-3-phosphate 3-phosphatidyltransferase, mitochondrial (PGS1); EC 2.7.8.5
7. Water + PGP(16:0/20:4(5Z,8Z,11Z,14Z)) => PG(16:0/20:4(5Z,8Z,11Z,14Z)) + Phosphate; catalyst: Protein tyrosine phosphatase, mitochondrial 1 (PTPMT1)
8. PG(16:0/20:4(5Z,8Z,11Z,14Z)) + CDP-DG(18:1(9Z)/18:1(9Z)) => Cytidine monophosphate + CL(16:0/20:4(5Z,8Z,11Z,14Z)/18:1(9Z)/18:1(9Z)); catalyst: CRLS1 protein (CRLS1)

Linked pathways
Glycolysis via Dihydroxyacetone phosphate

Proteins
Glycerol-3-phosphate dehydrogenase [NAD(+)], cytoplasmic (GPD1, Q5EA88); Phosphatidate cytidylyltransferase 2 (CDS2, A0JNC1); Dihydroxyacetone phosphate acyltransferase (GNPAT, A4IF87); CDP-diacylglycerol--glycerol-3-phosphate 3-phosphatidyltransferase, mitochondrial (PGS1, Q2KJ28); CRLS1 protein (CRLS1, A5PJS7); Protein tyrosine phosphatase, mitochondrial 1 (PTPMT1, Q2NKZ7); 1-acyl-sn-glycerol-3-phosphate acyltransferase delta (AGPAT4, Q5E9R2)

Metabolites
Arachidonyl-CoA; CDP-DG(16:0/20:4(5Z,8Z,11Z,14Z)); CDP-DG(18:1(9Z)/18:1(9Z)); CL(16:0/20:4(5Z,8Z,11Z,14Z)/18:1(9Z)/18:1(9Z)); Coenzyme A; Cytidine monophosphate; Cytidine triphosphate; Dihydroxyacetone phosphate; Glycerol 3-phosphate; Hydrogen Ion; LPA(16:0/0:0); NAD; NADH; PA(16:0/20:4(5Z,8Z,11Z,14Z)); PG(16:0/20:4(5Z,8Z,11Z,14Z)); PGP(16:0/20:4(5Z,8Z,11Z,14Z)); Palmityl-CoA; Phosphate; Pyrophosphate; Water

References
PMID 22409430, PMID 16305752, PMID 19393038